Pyruvate metabolism in Escherichia coli 9 0111
Subsystem of AGORA2 Escherichia coli 9 0111, a genome-scale metabolic model of Escherichia coli 9 0111, version 2.01. It holds 36 reactions and 75 genes.

- H2O + S-(2-Hydroxyacyl)glutathione <-> 2-Hydroxy carboxylate + Reduced glutathione in the cytosol. S-(2-Hydroxyacyl)glutathione hydrolase, encoded by WP_000286489.1.
- Reduced glutathione + methylglyoxal -> (R)-S-lactoylglutathionate(1-) in the cytosol. Lactoylglutathione Lyase (EC 4.4.1.5), encoded by EC90111_RS15525 or WP_001237796.1.
- H2O + (R)-S-lactoylglutathionate(1-) -> Reduced glutathione + H+ + D-lactate in the cytosol. Hydroxyacylglutathione Hydrolase (EC 3.1.2.6), encoded by (WP_001052751.1 or EC90111_RS01590) or WP_000286489.1.
- 2 Ferricytochrome c + D-lactate -> 2 Ferrocytochrome C + 2 H+ + Pyruvate in the cytosol. D-Lactate dehydrogenase irreversible (EC 1.1.2.4, 1.1.2.5), encoded by WP_000097369.1 or EC90111_RS17130 or EC90111_RS20435.
- 2-Oxobutanoate + H+ + Pyruvate -> (S)-2-Aceto-2-hydroxybutanoate + CO2 in the cytosol. 2-aceto-2-hydroxybutanoate synthase (EC 2.2.1.6), encoded by WP_000168480.1 or WP_001315617.1.
- Propanal + Pyruvate <-> 4-Hydroxy-2-oxohexanoate in the cytosol. 4-hydroxy-2-oxohexanoate pyruvate-lyase (propanal-forming), encoded by WP_001013499.1 or EC90111_RS02260.
- D-lactate + NAD+ <-> H+ + NADH + Pyruvate in the cytosol. D-Lactate Dehydrogenase (EC 1.1.1.28), encoded by (EC90111_RS17130 or EC90111_RS20435 or WP_000097369.1) or (WP_000097369.1 or EC90111_RS20435 or EC90111_RS17130).
- CoA + Pyruvate -> Acetyl-CoA + Formate in the cytosol. pyruvate formate lyase (EC 2.3.1.54), encoded by (EC90111_RS13965 or EC90111_RS06785 or EC90111_RS11870 or EC90111_RS11130) or (EC90111_RS11125 or EC90111_RS13960 or EC90111_RS11875).
- Acetaldehyde + CoA + NAD+ <-> Acetyl-CoA + H+ + NADH in the cytosol. acetaldehyde dehydrogenase (acetylating) (EC 1.2.1.10), encoded by EC90111_RS12245 or WP_000044314.1 or EC90111_RS21825.
- Acetyl-CoA + Carboxybiotin-carboxyl-carrier protein -> Holocarboxylase (biotin covalent bound to Lys residue of apoC) + Malonyl-CoA in the cytosol. Acetyl-CoA:carbon-dioxide ligase (ADP-forming) (EC 6.4.1.2), encoded by EC90111_RS09310 and EC90111_RS21255.
- Acetyl-CoA + CO2 + Reduced ferredoxin <-> CoA + Oxidized ferredoxin + H+ + Pyruvate in the cytosol. Pyruvate-flavodoxin oxidoreductase (EC 1.2.7.-) (EC 1.2.7.1), encoded by EC90111_RS17145.
- H2O + Pyruvate + Ubiquinone-8 -> Acetate + CO2 + Ubiquinol-8 in the cytosol. pyruvate oxidase (EC 1.2.2.2), encoded by EC90111_RS13605.
- Acetate + ATP <-> Acetyl phosphate + ADP in the cytosol. acetate kinase (EC 2.7.2.1), encoded by (EC90111_RS21155 or WP_000095707.1 or EC90111_RS06780) or (EC90111_RS06780 or WP_001297162.1).
- Acetyl phosphate + H2O -> Acetate + H+ + phosphate in the cytosol. acylphosphatase (2) (EC 3.6.1.7), encoded by EC90111_RS14285.
- Acetate + Diphosphate -> Acetyl phosphate + phosphate in the cytosol. Pyrophosphate:acetate phosphotransferase, encoded by WP_000661649.1 or WP_000855389.1 or EC90111_RS02105 or EC90111_RS03030.
- Acetyl-CoA + phosphate <-> Acetyl phosphate + CoA in the cytosol. phosphotransacetylase (EC 2.3.1.8), encoded by WP_000582978.1 or WP_000086717.1 or EC90111_RS21160.
- H+ + O2 + phosphate + Pyruvate -> Acetyl phosphate + CO2 + Hydrogen peroxide in the cytosol. pyruvate oxidase (EC 1.2.3.3), encoded by WP_000815362.1.
- Formate + H+ -> CO2 + Hydrogen in the cytosol. Formate-hydrogen lyase (EC 1.2.1.2, 1.12.1.2), no gene assigned.
- D-lactate + Ubiquinone-8 -> Pyruvate + Ubiquinol-8 in the cytosol. D-lactate dehydrogenase (EC 1.1.2.4), encoded by WP_000097369.1 or EC90111_RS17130 or EC90111_RS20435.
- (3S)-citramalyl-CoA(5-) <-> H2O + itaconyl-CoA(5-) in the cytosol. L-Citramalyl-CoA hydro-lyase, encoded by EC90111_RS04955.
- Aminoacetaldehyde + H2O + NAD+ <-> Glycine + 2 H+ + NADH in the cytosol. aldehyde dehydrogenase (aminoacetaldehyde, nad[c]) (EC 1.2.1.3), encoded by WP_000115944.1 or WP_000183978.1 or WP_001075711.1 or WP_000153502.1 or WP_001065574.1.
- (R)-Acetoin <-> (S)-Acetoin in the cytosol. (R)-Acetoin racemase, encoded by EC90111_RS16320 or WP_000816280.1.
- NAD+ + (S)-2-Hydroxyglutarate <-> 2-Oxoglutarate + H+ + NADH in the cytosol. (S)-alpha-hydroxyglutarate dehydrogenase, encoded by WP_001341841.1.
- CO2 + NADH + Succinyl-CoA -> 2-Oxoglutarate + CoA + NAD+ in the cytosol. 2-Oxogluterate synthase (EC 1.2.4.2, 1.8.1.4, 2.3.1.61), encoded by EC90111_RS11355 or EC90111_RS11360.
- D-Glyceraldehyde + H+ + NADH <-> Glycerol + NAD+ in the cytosol. alcohol dehydrogenase (glycerol) (EC 1.1.1.1), encoded by WP_032351444.1 or EC90111_RS09900 or EC90111_RS08400 or EC90111_RS12815 or WP_001349988.1 or WP_000737343.1 or EC90111_RS02140 or EC90111_RS10365 or EC90111_RS12245.
- H2O + (S)-lactaldehyde + NAD+ -> 2 H+ + L-lactate + NADH in the cytosol. Lactaldehyde Dehydrogenase (EC 1.2.1.22), encoded by EC90111_RS10370 or EC90111_RS16985.
- L-lactate -> Acetaldehyde + Formate in the cytosol. S lactate acetaldehyde lyase formate forming, encoded by EC90111_RS05960.
- 2 Ferricytochrome c + L-lactate -> 2 Ferrocytochrome C + 2 H+ + Pyruvate in the cytosol. L-Lactate dehydrogenase, irreversible, encoded by EC90111_RS10290.
- L-lactate + Ubiquinone-8 -> Pyruvate + Ubiquinol-8 in the cytosol. L-Lactate dehydrogenase (ubiquinone) (EC 1.1.2.3), encoded by EC90111_RS10290.
- L-lactate + Menaquinone 8 -> Menaquinol 8 + Pyruvate in the cytosol. L-Lactate dehydrogenase (menaquinone) (EC 1.1.2.3), encoded by EC90111_RS10290.
- glycolaldehyde + H+ + NADH <-> 1,2-Ethanediol + NAD+ in the cytosol. Lactaldehyde reductase (glycolaldehyde), encoded by EC90111_RS23270 or WP_000013588.1.
- L-malate + NADP+ -> CO2 + NADPH + Pyruvate in the cytosol. Malic Enzyme (NADP) (EC 1.1.1.40), encoded by EC90111_RS21865 or WP_000342642.1.
- glycerone + Phosphoenolpyruvate -> Dihydroxyacetone phosphate + Pyruvate in the cytosol. Dihydroxyacetone phosphotransferase (EC 2.7.1.121), encoded by EC90111_RS24470 or EC90111_RS24470 or EC90111_RS24470 or EC90111_RS24475 or EC90111_RS24470 or EC90111_RS24480.
- Dihydroxyacetone phosphate -> methylglyoxal + phosphate in the cytosol. Methylglyoxal Synthase (EC 4.2.3.3), encoded by EC90111_RS14255 or WP_000424181.1.
- CO2 + H2O + Phosphoenolpyruvate -> H+ + Oxaloacetate + phosphate in the cytosol. phosphoenolpyruvate carboxylase (EC 4.1.1.31), encoded by EC90111_RS11105 or WP_001005579.1.
- Oxaloacetate + Diphosphate -> CO2 + Phosphoenolpyruvate + phosphate in the cytosol. Pyrophosphate:oxaloacetate carboxy-lyase (transphosphorylating), encoded by EC90111_RS23975 or WP_000122063.1.

Genes: WP_000286489.1, EC90111_RS04955, WP_000115944.1, WP_000183978.1, WP_001075711.1, WP_000153502.1, WP_001065574.1, EC90111_RS12245, WP_000044314.1, EC90111_RS21825, EC90111_RS09310, EC90111_RS21255, WP_000168480.1, WP_001315617.1, EC90111_RS21155, WP_000095707.1, EC90111_RS06780, WP_001297162.1, EC90111_RS16320, WP_000816280.1, EC90111_RS14285, WP_001341841.1, EC90111_RS11355, EC90111_RS11360, WP_032351444.1, EC90111_RS09900, EC90111_RS08400, EC90111_RS12815, WP_001349988.1, WP_000737343.1, EC90111_RS02140, EC90111_RS10365, EC90111_RS24470, EC90111_RS24475, EC90111_RS24480, WP_000097369.1, EC90111_RS17130, EC90111_RS20435, WP_001052751.1, EC90111_RS01590, WP_001013499.1, EC90111_RS02260, EC90111_RS05960, EC90111_RS10370, EC90111_RS16985, EC90111_RS23270, WP_000013588.1, EC90111_RS15525, WP_001237796.1, EC90111_RS10290, EC90111_RS21865, WP_000342642.1, EC90111_RS14255, WP_000424181.1, EC90111_RS13965, EC90111_RS06785, EC90111_RS11870, EC90111_RS11130, EC90111_RS11125, EC90111_RS13960, EC90111_RS11875, EC90111_RS17145, EC90111_RS13605, EC90111_RS11105, WP_001005579.1, WP_000661649.1, WP_000855389.1, EC90111_RS02105, EC90111_RS03030, EC90111_RS23975, WP_000122063.1, WP_000582978.1, WP_000086717.1, EC90111_RS21160, WP_000815362.1